Cardiolipin Biosynthesis CL(i-14:0/15:0/17:0/23:0) (SMP0232999)

Organism: Homo sapiens
Category: Metabolite Pathway / Metabolic

Description:
Cardiolipin (CL) is an important component of the inner mitochondrial membrane where it constitutes about 20% of the total lipid composition. It is essential for the optimal function of numerous enzymes that are involved in mitochondrial energy metabolism (Wikipedia). Cardiolipin biosynthesis occurs mainly in the mitochondria, but there also exists an alternative synthesis route for CDP-diacylglycerol that takes place in the endoplasmic reticulum. This second route may supplement this pathway. All membrane-localized enzymes are coloured dark green in the image. First, dihydroxyacetone phosphate (or glycerone phosphate) from glycolysis is used by the cytosolic enzyme glycerol-3-phosphate dehydrogenase [NAD(+)] to synthesize sn-glycerol 3-phosphate. Second, the mitochondrial outer membrane enzyme glycerol-3-phosphate acyltransferase esterifies an acyl-group to the sn-1 position of sn-glycerol 3-phosphate to form 1-acyl-sn-glycerol 3-phosphate (lysophosphatidic acid or LPA). Third, the enzyme 1-acyl-sn-glycerol-3-phosphate acyltransferase converts LPA into phosphatidic acid (PA or 1,2-diacyl-sn-glycerol 3-phosphate) by esterifying an acyl-group to the sn-2 position of the glycerol backbone. PA is then transferred to the inner mitochondrial membrane to continue cardiolipin synthesis. Fourth, magnesium-dependent phosphatidate cytidylyltransferase catalyzes the conversion of PA into CDP-diacylglycerol. Fifth, CDP-diacylglycerol--glycerol-3-phosphate 3-phosphatidyltransferase synthesizes phosphatidylglycerophosphate (PGP). Sixth, phosphatidylglycerophosphatase and protein-tyrosine phosphatase dephosphorylates PGP to form phosphatidylglycerol (PG). Last, cardiolipin synthase catalyzes the synthesis of cardiolipin by transferring a phosphatidyl group from a second CDP-diacylglycerol to PG. It requires a divalent metal cation cofactor.

Proteins:
Glycerol-3-phosphate dehydrogenase [NAD(+)], cytoplasmic (GPD1, P21695); 1-Acyl-sn-glycerol-3-phosphate acyltransferase epsilon (AGPAT5, Q9NUQ2); Phosphatidate cytidylyltransferase 2 (CDS2, O95674); CDP-diacylglycerol--glycerol-3-phosphate 3-phosphatidyltransferase, mitochondrial (PGS1, Q32NB8); Phosphatidylglycerophosphatase and protein-tyrosine phosphatase 1 (PTPMT1, Q8WUK0); Cardiolipin synthase (CRLS1, Q9UJA2); Glycerol-3-phosphate acyltransferase

Genes in the diagram:
GPAM

Metabolites:
Coenzyme A; Cytidine monophosphate; Cytidine triphosphate; Dihydroxyacetone phosphate; Glycerol 3-phosphate; Hydrogen Ion; Isotetradecanoyl-CoA; LysoPA(i-14:0/0:0); NAD; NADH; Pentadecanoyl-CoA; PG(16:0/16:0); Phosphate; Pyrophosphate; Water

Reactions among these elements:
1. Dihydroxyacetone phosphate + NADH => Glycerol 3-phosphate + NAD; catalysed by Glycerol-3-phosphate dehydrogenase [NAD(+)], cytoplasmic (GPD1)
2. Isotetradecanoyl-CoA + Glycerol 3-phosphate => Coenzyme A + LysoPA(i-14:0/0:0); catalysed by Glycerol-3-phosphate acyltransferase (GPAM)

References:
PMID 16678169, PMID 21173190, PMID 22409430, PMID 16460752, PMID 24549054, PMID 7772607, PMID 14702039, PMID 17974005